Cardiolipin Biosynthesis CL(12:0/a-13:0/a-17:0/a-17:0) (SMP0618770)

Organism: Rattus norvegicus
Category: Metabolite Pathway / Metabolic
Propagated by homology from SMP0191896

Summary
Cardiolipin (CL) is an important component of the inner mitochondrial membrane where it constitutes about 20% of the total lipid composition. It is essential for the optimal function of numerous enzymes that are involved in mitochondrial energy metabolism (Wikipedia). Cardiolipin biosynthesis occurs mainly in the mitochondria, but there also exists an alternative synthesis route for CDP-diacylglycerol that takes place in the endoplasmic reticulum. This second route may supplement this pathway. All membrane-localized enzymes are coloured dark green in the image. First, dihydroxyacetone phosphate (or glycerone phosphate) from glycolysis is used by the cytosolic enzyme glycerol-3-phosphate dehydrogenase [NAD(+)] to synthesize sn-glycerol 3-phosphate. Second, the mitochondrial outer membrane enzyme glycerol-3-phosphate acyltransferase esterifies an acyl-group to the sn-1 position of sn-glycerol 3-phosphate to form 1-acyl-sn-glycerol 3-phosphate (lysophosphatidic acid or LPA). Third, the enzyme 1-acyl-sn-glycerol-3-phosphate acyltransferase converts LPA into phosphatidic acid (PA or 1,2-diacyl-sn-glycerol 3-phosphate) by esterifying an acyl-group to the sn-2 position of the glycerol backbone. PA is then transferred to the inner mitochondrial membrane to continue cardiolipin synthesis. Fourth, magnesium-dependent phosphatidate cytidylyltransferase catalyzes the conversion of PA into CDP-diacylglycerol. Fifth, CDP-diacylglycerol--glycerol-3-phosphate 3-phosphatidyltransferase synthesizes phosphatidylglycerophosphate (PGP). Sixth, phosphatidylglycerophosphatase and protein-tyrosine phosphatase dephosphorylates PGP to form phosphatidylglycerol (PG). Last, cardiolipin synthase catalyzes the synthesis of cardiolipin by transferring a phosphatidyl group from a second CDP-diacylglycerol to PG. It requires a divalent metal cation cofactor.

References
PMID 15057822, PMID 22673903, PMID 15489334, PMID 15632090